4-nitrophenol degradation I in Stanieria cyanosphaera
Subsystem of Stanieria-Cyanosphaera (paromita98/RECONSTRUCTION-OF-GENOME-SCALE-METABOLIC-MODEL), a genome-scale metabolic model of Stanieria cyanosphaera. It holds 4 reactions and 3 genes.

- H2O + NAD + 4-Hydroxymuconic semialdehyde => 2 H+ + NADH + Maleylacetate in the cytosol. 4-Hydroxymuconic-semialdehyde:NAD+ oxidoreductase (EC 1.2.1.61), encoded by NC_019748_1_2866411_2867820 or NC_019748_1_561529_562899. KEGG R05236; MetaNetX MNXR109412.
- H+ + NADH + Maleylacetate => NAD + 3-Oxoadipate in the cytosol. 3-oxoadipate:NAD+ oxidoreductase (EC 1.3.1.32), encoded by NC_019748_1_2866264_2867790 or NC_019748_1_561529_562899. KEGG R02988; MetaNetX MNXR107871.
- H+ + NADPH + Maleylacetate => NADP + 3-Oxoadipate in the cytosol. 3-oxoadipate:NADP+ oxidoreductase (EC 1.3.1.32), encoded by NC_019748_1_2866264_2867790 or NC_019748_1_561529_562899. KEGG R02989; MetaNetX MNXR107872.
- H+ + NADH + 5-Methylmaleylacetate => NAD + 2-Methyl-3-oxoadipate in the cytosol. maleylacetate reductase (EC 1.3.1.32), encoded by NC_019748_1_2866264_2867790 or NC_019748_1_561529_562899.

Genes: NC_019748_1_2866264_2867790, NC_019748_1_561529_562899, NC_019748_1_2866411_2867820